One subsystem of Escherichia coli str. K-12 substr. MG1655 (macsbio/efmviz), a genome-scale metabolic model of Escherichia coli: 24 reactions and 19 genes.

reaction | equation | compartment | EC | gene rule | PMID
Phospho-L-threonine phosphatase (periplasmic) | L-Threonine O-3-phosphate => L-Threonine | periplasm | 3.1.3.- | aphA [b4055] | -
L-2-amino-3-oxobutanoate decarboxylation (spontaneous) | L-2-Amino-3-oxobutanoate => Aminoacetone | cytosol | 1.1.1.381 | none (spontaneous) | -
Aspartate-semialdehyde dehydrogenase | L-Aspartate 4-semialdehyde => 4-Phospho-L-aspartate | cytosol | 1.2.1.11 | asd [b3433] | -
Aspartate-semialdehyde dehydrogenase | 4-Phospho-L-aspartate => L-Aspartate 4-semialdehyde | cytosol | 1.2.1.11 | asd [b3433] | -
Dihydrodipicolinate synthase | L-Aspartate 4-semialdehyde + Pyruvate => 2,3-Dihydrodipicolinate | cytosol | - | dapA [b2478] | -
Dihydrodipicolinate reductase (NADPH) | 2,3-Dihydrodipicolinate => 2,3,4,5-Tetrahydrodipicolinate | cytosol | 1.3.1.26 | dapB [b0031] | -
Tetrahydrodipicolinate succinylase | Succinyl-CoA + 2,3,4,5-Tetrahydrodipicolinate => N-Succinyl-2-L-amino-6-oxoheptanedioate | cytosol | 2.3.1.117 | dapD [b0166] | -
Succinyldiaminopimelate transaminase | L-Glutamate + N-Succinyl-2-L-amino-6-oxoheptanedioate => 2-Oxoglutarate + N-Succinyl-LL-2,6-diaminoheptanedioate | cytosol | 2.6.1.17 | argD [b3359] | -
Succinyldiaminopimelate transaminase | 2-Oxoglutarate + N-Succinyl-LL-2,6-diaminoheptanedioate => L-Glutamate + N-Succinyl-2-L-amino-6-oxoheptanedioate | cytosol | 2.6.1.17 | argD [b3359] | -
Succinyl-diaminopimelate desuccinylase | N-Succinyl-LL-2,6-diaminoheptanedioate => LL-2,6-Diaminoheptanedioate + Succinate | cytosol | 3.5.1.18 | dapE [b2472] | -
Diaminopimelate epimerase | LL-2,6-Diaminoheptanedioate => Meso-2,6-Diaminoheptanedioate | cytosol | 5.1.1.7 | dapF [b3809] | -
Diaminopimelate decarboxylase | Meso-2,6-Diaminoheptanedioate => L-Lysine | cytosol | 4.1.1.20 | lysA [b2838] | -
Lysine decarboxylase | L-Lysine => 1,5-Diaminopentane | cytosol | 4.1.1.18 | ldcC [b0186] or cadA [b4131] | -
Diaminopimelate epimerase | Meso-2,6-Diaminoheptanedioate => LL-2,6-Diaminoheptanedioate | cytosol | 5.1.1.7 | dapF [b3809] | -
Homoserine dehydrogenase (NADPH) | L-Aspartate 4-semialdehyde => L-Homoserine | cytosol | 1.1.1.3 | metL [b3940] or thrA [b0002] | -
Homoserine dehydrogenase (NADPH) | L-Homoserine => L-Aspartate 4-semialdehyde | cytosol | 1.1.1.3 | metL [b3940] or thrA [b0002] | -
Homoserine kinase | L-Homoserine => O-Phospho-L-homoserine | cytosol | 2.7.1.39 | thrB [b0003] | -
Threonine synthase | O-Phospho-L-homoserine => L-Threonine | cytosol | 4.2.3.1 | thrC [b0004] | -
Threonine aldolase | L-Threonine => Acetaldehyde + Glycine | cytosol | 4.1.2.48, 4.1.2.5 | ltaE [b0870] or glyA [b2551] | -
Aspartate kinase | 4-Phospho-L-aspartate => L-Aspartate | cytosol | 2.7.2.4 | thrA [b0002] or metL [b3940] or lysC [b4024] | -
Aspartate kinase | L-Aspartate => 4-Phospho-L-aspartate | cytosol | 2.7.2.4 | thrA [b0002] or metL [b3940] or lysC [b4024] | -
L-allo-threonine dehydrogenase | L-Allo-threonine => L-2-Amino-3-oxobutanoate | cytosol | 1.1.1.381 | ydfG [b1539] | -
L-allo-threonine dehydrogenase | L-2-Amino-3-oxobutanoate => L-Allo-threonine | cytosol | 1.1.1.381 | ydfG [b1539] | -
L-allo-Threonine Aldolase | L-Allo-threonine => Acetaldehyde + Glycine | cytosol | - | ltaE [b0870] or glyA [b2551] | -

Subsystem: Threonine and Lysine Metabolism